One subsystem of L_lactis_310 (DriesClose/Validation-PaRMMoSaHN), a genome-scale metabolic model of an organism or community that the file does not name: 14 reactions and 1 gene.

1. ATP:1,2-diacylglycerol 3-phosphotransferase, EC 2.7.1.107
   ATP + 1,2-Diacyl-sn-glycerol <=> ADP + 1,2-diacyl-sn-glycerol 3-phosphate  (cytosol)
   Genes: MAHDIM_02735

2. diacylglycerol kinase (n-C12:0), EC 2.7.1.107
   ATP + 1,2-Diacyl-sn-glycerol didodecanoyl => ADP + 1,2-didodecanoyl-sn-glycerol 3-phosphate  (cytosol)
   Genes: MAHDIM_02735

3. diacylglycerol kinase (n-C14:0), EC 2.7.1.107
   ATP + 1,2-Diacyl-sn-glycerol ditetradecanoyl => ADP + 1,2-ditetradecanoyl-sn-glycerol 3-phosphate  (cytosol)
   Genes: MAHDIM_02735

4. diacylglycerol kinase (n-C14:1), EC 2.7.1.107
   ATP + 1,2-Diacyl-sn-glycerol ditetradec-7-enoyl => ADP + 1,2-ditetradec-7-enoyl-sn-glycerol 3-phosphate  (cytosol)
   Genes: MAHDIM_02735

5. diacylglycerol kinase (n-C16:0), EC 2.7.1.107
   ATP + 1,2-Diacyl-sn-glycerol dihexadecanoyl => ADP + 1,2-dihexadecanoyl-sn-glycerol 3-phosphate  (cytosol)
   Genes: MAHDIM_02735

6. diacylglycerol kinase (n-C16:1), EC 2.7.1.107
   ATP + 1,2-Diacyl-sn-glycerol dihexadec-9-enoyl => ADP + 1,2-dihexadec-9-enoyl-sn-glycerol 3-phosphate  (cytosol)
   Genes: MAHDIM_02735

7. diacylglycerol kinase (n-C18:0), EC 2.7.1.107
   ATP + 1,2-Diacyl-sn-glycerol dioctadecanoyl => ADP + 1,2-dioctadecanoyl-sn-glycerol 3-phosphate  (cytosol)
   Genes: MAHDIM_02735

8. diacylglycerol kinase (n-C18:1), EC 2.7.1.107
   ATP + 1,2-Diacyl-sn-glycerol dioctadec-11-enoyl => ADP + 1,2-dioctadec-11-enoyl-sn-glycerol 3-phosphate  (cytosol)
   Genes: MAHDIM_02735

9. isoheptadecanoyl-Diacylglycerol kinase, EC 2.7.1.107
   ATP + 1,2-Diisoheptadecanoyl-sn-glycerol => ADP + 1,2-diisoheptadecanoyl-sn-glycerol 3-phosphate  (cytosol)
   Genes: MAHDIM_02735

10. anteisoheptadecanoyl-Diacylglycerol kinase, EC 2.7.1.107
   ATP + 1,2-Dianteisoheptadecanoyl-sn-glycerol => ADP + 1,2-dianteisoheptadecanoyl-sn-glycerol 3-phosphate  (cytosol)
   Genes: MAHDIM_02735

11. isotetradecanoyl-Diacylglycerol kinase, EC 2.7.1.107
   ATP + 1,2-Diisotetradecanoyl-sn-glycerol => ADP + 1,2-diisotetradecanoyl-sn-glycerol 3-phosphate  (cytosol)
   Genes: MAHDIM_02735

12. isopentadecanoyl-Diacylglycerol kinase, EC 2.7.1.107
   ATP + 1,2-Diisopentadecanoyl-sn-glycerol => ADP + 1,2-diisopentadecanoyl-sn-glycerol 3-phosphate  (cytosol)
   Genes: MAHDIM_02735

13. anteisopentadecanoyl-Diacylglycerol kinase, EC 2.7.1.107
   ATP + 1,2-Dianteisopentadecanoyl-sn-glycerol => ADP + 1,2-dianteisopentadecanoyl-sn-glycerol 3-phosphate  (cytosol)
   Genes: MAHDIM_02735

14. isohexadecanoyl-Diacylglycerol kinase, EC 2.7.1.107
   ATP + 1,2-Diisohexadecanoyl-sn-glycerol => ADP + 1,2-diisohexadecanoyl-sn-glycerol 3-phosphate  (cytosol)
   Genes: MAHDIM_02735

Subsystem: phosphatidate metabolism, as a signaling molecule